One subsystem of Lactobacillus aviarius strain UMNLAv13 (Tjmoutinho/Lactobacillus), a genome-scale metabolic model of Ligilactobacillus aviarius: 4 reactions and 2 genes.
The model file names no subsystems; reactions are grouped by the subsystem or pathway that their identifiers have in BiGG, VMH, KEGG or MetaCyc, so a group may be only a fragment of its pathway.

reaction | equation | compartment | EC | gene rule | PMID
L-cysteinylglycine dipeptidase | H2O + Cys-Gly ⇌ Glycine + L-Cysteine | cytosol | 3.4.11.1, 3.4.11.2, 3.4.11.23 | 1606__SBML_DOT=SBML_DOT__peg_._644 | -
Thiosulfate:thiol sulfurtransferase | 2 GSH + H2S2O3 ⇌ H+ + Sulfite + Oxidized glutathione + H2S | cytosol | 2.8.1.3 | 1606__SBML_DOT=SBML_DOT__peg_._1145 | -
glutathione:NADP+ oxidoreductase | NADPH + H+ + Oxidized glutathione → NADP + 2 GSH | cytosol | 1.6.4.2, 1.8.1.7 | - | -
glutathione gamma-glutamylaminopeptidase | H2O + GSH → L-Glutamate + Cys-Gly | cytosol | 2.3.2.2, 3.4.19.13 | - | -

Subsystem: Glutathione metabolism